One subsystem of C_beijerinckii_13821 (DriesClose/Validation-PaRMMoSaHN), a genome-scale metabolic model of an organism or community that the file does not name: 6 reactions and 2 genes.

- H2O + Dodecanoyl-ACP -> H+ + ACP + ddca in the cytosol. Dodecanoyl-[acyl-carrier-protein] hydrolase (EC 3.1.2.21), encoded by EGBHEG_07090 or EGBHEG_20760.
- H2O + Decanoyl-ACP -> H+ + ACP + Decanoate in the cytosol. fatty-acyl-ACP hydrolase (EC 3.1.2.14), no gene assigned.
- H2O + Myristoyl-ACP -> H+ + ACP + Myristic acid in the cytosol. fatty-acyl-ACP hydrolase (EC 3.1.2.14), no gene assigned.
- H2O + Octanoyl-ACP -> H+ + ACP + octanoate in the cytosol. fatty-acyl-ACP hydrolase (EC 3.1.2.14), no gene assigned.
- H2O + Octadecanoyl-ACP -> H+ + ACP + ocdca in the cytosol. fatty-acyl-ACP hydrolase (EC 3.1.2.14), no gene assigned.
- H2O + Stearoyl-[acyl-carrier protein] -> H+ + ACP + ocdca in the cytosol. RXN-9548 (EC 3.1.2.14), no gene assigned.

Genes: EGBHEG_07090, EGBHEG_20760

Subsystem: mycobacterial sulfolipid biosynthesis